Beta oxidation of di-unsaturated fatty acids (n-6) (peroxisomal) in an organism or community that the file does not name
Subsystem of Genome-scale metabolic model for hepatocytes, iHepatocytes2322 (RyanYip-Kat/scCompass), a genome-scale metabolic model of an organism or community that the file does not name. It holds 19 reactions.

- linoleoyl-CoA + O2 -> H2O2 + trans,cis,cis-2,9,12-octadecatrienoyl-CoA in the compartment p. HMR_3301 (EC 1.3.3.6), no gene assigned.
- H2O + trans,cis,cis-2,9,12-octadecatrienoyl-CoA -> (3S)-3-hydroxylinoleoyl-CoA in the compartment p. HMR_3302 (EC 4.2.1.17), no gene assigned.
- (3S)-3-hydroxylinoleoyl-CoA + NAD+ -> 3-oxolinoleoyl-CoA + H+ + NADH in the compartment p. HMR_3304 (EC 1.1.1.35, 1.1.1.211), no gene assigned.
- 3-oxolinoleoyl-CoA + CoA -> acetyl-CoA + cis,cis-palmito-7,10-dienoyl-CoA in the compartment p. HMR_3305 (EC 2.3.1.16), no gene assigned.
- cis,cis-palmito-7,10-dienoyl-CoA + O2 -> H2O2 + trans,cis,cis-2,7,10-hexadecatrienoyl-CoA in the compartment p. HMR_3306 (EC 1.3.3.6), no gene assigned.
- H2O + trans,cis,cis-2,7,10-hexadecatrienoyl-CoA -> (3S)-3-hydroxy-cis,cis-palmito-7,10-dienoyl-CoA in the compartment p. HMR_3307 (EC 4.2.1.17), no gene assigned.
- (3S)-3-hydroxy-cis,cis-palmito-7,10-dienoyl-CoA + NAD+ -> 3-oxo-cis,cis-7,10-hexadecadienoyl-CoA + H+ + NADH in the compartment p. HMR_3309 (EC 1.1.1.35, 1.1.1.211), no gene assigned.
- 3-oxo-cis,cis-7,10-hexadecadienoyl-CoA + CoA -> acetyl-CoA + cis,cis-myristo-5,8-dienoyl-CoA in the compartment p. HMR_3310 (EC 2.3.1.16), no gene assigned.
- cis,cis-myristo-5,8-dienoyl-CoA + O2 -> H2O2 + trans-2-cis,cis-5,8-tetradecatrienoyl-CoA in the compartment p. HMR_3311 (EC 1.3.3.6), no gene assigned.
- H2O + trans-2-cis,cis-5,8-tetradecatrienoyl-CoA -> 3(S)-hydroxy-(5Z,8Z)-tetradecadienoyl-CoA in the compartment p. HMR_3312 (EC 4.2.1.17), no gene assigned.
- 3(S)-hydroxy-(5Z,8Z)-tetradecadienoyl-CoA + NAD+ -> 3-oxo-cis,cis-5,8-tetradecadienoyl-CoA + H+ + NADH in the compartment p. HMR_3314 (EC 1.1.1.35, 1.1.1.211), no gene assigned.
- 3-oxo-cis,cis-5,8-tetradecadienoyl-CoA + CoA -> acetyl-CoA + cis,cis-3,6-dodecadienoyl-CoA in the compartment p. HMR_3315 (EC 2.3.1.16), no gene assigned.
- cis,cis-3,6-dodecadienoyl-CoA + O2 -> H2O2 + trans,cis-lauro-2,6-dienoyl-CoA in the compartment p. HMR_3316 (EC 5.3.3.8), no gene assigned.
- H2O + trans,cis-lauro-2,6-dienoyl-CoA -> (3S)-3-hydroxydodec-cis-6-enoyl-CoA in the compartment p. HMR_3317 (EC 4.2.1.17), no gene assigned.
- (3S)-3-hydroxydodec-cis-6-enoyl-CoA + NAD+ -> 3-oxolaur-6-cis-enoyl-CoA + H+ + NADH in the compartment p. HMR_3319 (EC 1.1.1.35, 1.1.1.211), no gene assigned.
- 3-oxolaur-6-cis-enoyl-CoA + CoA -> 4-cis-decenoyl-CoA + acetyl-CoA in the compartment p. HMR_3320 (EC 2.3.1.16), no gene assigned.
- 4-cis-decenoyl-CoA -> 2-trans-4-cis-decadienoyl-CoA + 2 H+ in the compartment p. Acyl Coenzyme A Oxidase (EC 1.3.3.6), no gene assigned.
- 2-trans-4-cis-decadienoyl-CoA + NAD+ -> H+ + NADH + trans-3-decenoyl-CoA in the compartment p. 2, 4-Dienoyl Coenzyme A Reductase (NADPH) (EC 1.3.1.34), no gene assigned.
- (2E)-decenoyl-CoA <-> trans-3-decenoyl-CoA in the compartment p. HMR_3323 (EC 5.3.3.8), no gene assigned.